1,3-propanediol biosynthesis (engineered) in Intestinibacter bartlettii DSM 16795
Subsystem of Generated by homology with MetaCyc database (JunGeng/Microbiota-D3), a genome-scale metabolic model of Intestinibacter bartlettii DSM 16795. It holds 4 reactions and 6 genes.

- ATP + D-Glucose → ADP + D-glucose-6-phosphate + H+ in the system. glucokinase;alpha-D-glucopyranose 6-kinase;ATP:D-glucose 6-phosphotransferase;hexokinase (EC 2.7.1.1, 2.7.1.2), encoded by NQ514_RS02655 [WP_007285761.1] or NQ514_RS02615 [WP_007285769.1] or NQ514_RS02595 [WP_039905363.1]. Rhea 17825; KEGG R01786, R00299.
- D-glucose-6-phosphate ⇌ beta-D-fructofuranose 6-phosphate in the system. phosphohexose isomerase;phosphoglucose isomerase;glucose-6-phosphate isomerase;Glucose-6-phosphate isomerase;glucose 6-phosphate isomerase (EC 5.3.1.9), encoded by NQ514_RS03375 [WP_007285483.1]. Rhea 11819; KEGG R00771.
- ATP + beta-D-fructofuranose 6-phosphate → ADP + beta-D-fructose 1,6-bisphosphate + H+ in the system. 6-phosphofructokinase;6-phosphofructose kinase (EC 2.7.1.11), encoded by pfkA [WP_007285449.1]. Rhea 16110; KEGG R00756.
- beta-D-fructose 1,6-bisphosphate ⇌ glycerone phosphate + D-glyceraldehyde 3-phosphate in the system. fructose-bisphosphate aldolase;fructose-1,6-bisphosphate aldolase;D-fructose-1,6-bisphosphate D-glyceraldehyde-3-phosphate-lyase (glycerone-phosphate-forming);fructose bisphosphate aldolase;D-fructose 1,6-bisphosphate aldolase (EC 4.1.2.13), encoded by fba [WP_007286459.1]. Rhea 14732; KEGG R01068.